One subsystem of Oxford Tomato Core Model (taritkonuntakiet/dphil-fba-models), a genome-scale metabolic model of an organism or community that the file does not name: 4 reactions.

reaction | equation | compartment | EC | gene rule | PMID
SERINE-O-ACETTRAN-RXN:Serine O-acetyltransferase | ACETYL-COA + L-Serine → CO-A + O-Acetyl-L-serine | cytoplasm | 2.3.1.30 | - | -
ACSERLY-RXN:Cysteine synthase | O-Acetyl-L-serine + 0.85 H2S + 0.15 bHS → Acetate + 0.15 H+ + L-Cysteine | cytoplasm | 2.5.1.47 | - | -
SERINE-O-ACETTRAN-RXN:Serine O-acetyltransferase | L-Serine + ACETYL-COA → CO-A + O-Acetyl-L-serine | plastid | 2.3.1.30 | - | -
ACSERLY-RXN:Cysteine synthase | O-Acetyl-L-serine + H2S → L-Cysteine + Acetate | plastid | 2.5.1.47 | - | -

Subsystem: cysteinebiosynthesisI